# Biosynthesis of cofactors - Pseudonocardia sp. EC080625-04 (part 1 of 2)
KEGG pathway psee01240
Organism: Pseudonocardia sp. EC080625-04 (Prokaryotes > Bacteria > Actinomycetota > Pseudonocardia)
Projected from a reference pathway through KEGG orthologs, so not all of it need apply to this organism.
Class: Pathway map

Pyrimidine ribonucleotide biosynthesis, UMP => UDP/UTP,CDP/CTP (module M00052, complete in this genome)
(1) UMP <=> UDP. ATP + UMP <=> ADP + UDP (R00158, EC 2.7.4.22). Catalysed by uridylate kinase: pyrH (FRP1_12060).
(2) UDP <=> UTP. ATP + UDP <=> ADP + UTP (R00156, EC 2.7.4.6). Catalysed by nucleoside-diphosphate kinase: FRP1_05535.
(3) UTP => CTP. ATP + UTP + Ammonia <=> ADP + Orthophosphate + CTP (R00571, EC 6.3.4.2). Catalysed by CTP synthase: FRP1_13735. Alternatively: ATP + UTP + L-Glutamine + H2O <=> ADP + Orthophosphate + CTP + L-Glutamate (R00573, EC 6.3.4.2). Catalysed by CTP synthase: FRP1_13735.
(4) CTP <=> CDP. ATP + CDP <=> ADP + CTP (R00570, EC 2.7.4.6). Catalysed by nucleoside-diphosphate kinase: FRP1_05535.

Pantothenate biosynthesis, valine/L-aspartate => pantothenate (module M00119, complete in this genome)
(1) L-Valine <=> 3-Methyl-2-oxobutanoic acid. L-Valine + 2-Oxoglutarate <=> 3-Methyl-2-oxobutanoic acid + L-Glutamate (R01214, EC 2.6.1.42). Catalysed by branched-chain amino acid aminotransferase: FRP1_07320.
(2) 3-Methyl-2-oxobutanoic acid => 2-Dehydropantoate. 5,10-Methylenetetrahydrofolate + 3-Methyl-2-oxobutanoic acid + H2O <=> Tetrahydrofolate + 2-Dehydropantoate (R01226, EC 2.1.2.11). Catalysed by 3-methyl-2-oxobutanoate hydroxymethyltransferase: FRP1_15825.
(3) 2-Dehydropantoate => (R)-Pantoate. (R)-Pantoate + NADP+ <=> 2-Dehydropantoate + NADPH + H+ (R02472, EC 1.1.1.169). Catalysed by 2-dehydropantoate 2-reductase: FRP1_26875.
(4) New starting compound: L-Aspartate => beta-Alanine. L-Aspartate <=> beta-Alanine + CO2 (R00489, EC 4.1.1.11). Catalysed by aspartate 1-decarboxylase: FRP1_17765, FRP1_27970.
(5) (R)-Pantoate + beta-Alanine => Pantothenate. ATP + (R)-Pantoate + beta-Alanine <=> AMP + Diphosphate + Pantothenate (R02473, EC 6.3.2.1). Catalysed by pantoate--beta-alanine ligase: FRP1_27965.

Coenzyme A biosynthesis, pantothenate => CoA (module M00120, complete in this genome)
(1) Pantothenate => D-4'-Phosphopantothenate. ATP + Pantothenate <=> ADP + D-4'-Phosphopantothenate (R03018, EC 2.7.1.33). Catalysed by type I pantothenate kinase: FRP1_11070; type III pantothenate kinase: FRP1_27975.
(2) D-4'-Phosphopantothenate => (R)-4'-Phosphopantothenoyl-L-cysteine. CTP + D-4'-Phosphopantothenate + L-Cysteine <=> CMP + Diphosphate + (R)-4'-Phosphopantothenoyl-L-cysteine (R04231, EC 6.3.2.5). Catalysed by phosphopantothenoylcysteine decarboxylase / phosphopantothenate---cysteine ligase: FRP1_09290.
(3) (R)-4'-Phosphopantothenoyl-L-cysteine => Pantetheine 4'-phosphate. (R)-4'-Phosphopantothenoyl-L-cysteine <=> Pantetheine 4'-phosphate + CO2 (R03269, EC 4.1.1.36). Catalysed by phosphopantothenoylcysteine decarboxylase / phosphopantothenate---cysteine ligase: FRP1_09290.
(4) Pantetheine 4'-phosphate => Dephospho-CoA. ATP + Pantetheine 4'-phosphate <=> Diphosphate + Dephospho-CoA (R03035, EC 2.7.7.3). Catalysed by pantetheine-phosphate adenylyltransferase: FRP1_18975.
(5) Dephospho-CoA => CoA. ATP + Dephospho-CoA <=> ADP + CoA (R00130, EC 2.7.1.24). Catalysed by dephospho-CoA kinase: coaE (FRP1_14040).

Adenine ribonucleotide biosynthesis, IMP => ADP,ATP (module M00049, complete in this genome)
(1) IMP => N6-(1,2-Dicarboxyethyl)-AMP. GTP + IMP + L-Aspartate <=> GDP + Orthophosphate + N6-(1,2-Dicarboxyethyl)-AMP (R01135, EC 6.3.4.4). Catalysed by adenylosuccinate synthase: FRP1_27250.
(2) N6-(1,2-Dicarboxyethyl)-AMP => AMP. N6-(1,2-Dicarboxyethyl)-AMP <=> Fumarate + AMP (R01083, EC 4.3.2.2). Catalysed by adenylosuccinate lyase: FRP1_24350.
(3) AMP => ADP. ATP + AMP <=> 2 ADP (R00127, EC 2.7.4.3). Catalysed by adenylate kinase: FRP1_01865.
(4) ADP => ATP. ATP + NDP <=> ADP + Nucleoside triphosphate (R00331, EC 2.7.4.6). Catalysed by nucleoside-diphosphate kinase: FRP1_05535.

Lipoic acid biosynthesis, plants and bacteria, octanoyl-ACP => dihydrolipoyl-E2/H (module M00881, complete in this genome)
(1) Octanoyl-[acp] => [Lipoyl-carrier protein E2]-N6-octanoyl-L-lysine. Octanoyl-[acp] + Lipoyl-carrier protein E2 <=> [Lipoyl-carrier protein E2]-N6-octanoyl-L-lysine + Acyl-carrier protein (R12427, EC 2.3.1.181). Catalysed by lipoyl(octanoyl) transferase: FRP1_07265.
(2) [Lipoyl-carrier protein E2]-N6-octanoyl-L-lysine => Enzyme N6-(dihydrolipoyl)lysine. [Lipoyl-carrier protein E2]-N6-octanoyl-L-lysine + [Fe-S] cluster scaffold protein carrying a [4Fe-4S]2+ cluster + 2 S-Adenosyl-L-methionine + 2 Reduced [2Fe-2S] ferredoxin + 8 H+ <=> Enzyme N6-(dihydrolipoyl)lysine + [Fe-S] cluster scaffold protein + 2 Hydrogen sulfide + 4 Fe2+ + 2 L-Methionine + 2 5'-Deoxyadenosine + 2 Oxidized [2Fe-2S] ferredoxin (R12423, EC 2.8.1.8). Catalysed by lipoyl synthase: FRP1_07245.
(3) From the substrate of step 1: Octanoyl-[acp] => [Glycine cleavage system H]-N6-octanoyl-L-lysine. Octanoyl-[acp] + Glycine cleavage system H <=> [Glycine cleavage system H]-N6-octanoyl-L-lysine + Acyl-carrier protein (R12428, EC 2.3.1.181). Catalysed by lipoyl(octanoyl) transferase: FRP1_07265.
(4) [Glycine cleavage system H]-N6-octanoyl-L-lysine => Dihydrolipoylprotein. [Glycine cleavage system H]-N6-octanoyl-L-lysine + [Fe-S] cluster scaffold protein carrying a [4Fe-4S]2+ cluster + 2 S-Adenosyl-L-methionine + 2 Reduced [2Fe-2S] ferredoxin + 8 H+ <=> Dihydrolipoylprotein + [Fe-S] cluster scaffold protein + 2 Hydrogen sulfide + 4 Fe2+ + 2 L-Methionine + 2 5'-Deoxyadenosine + 2 Oxidized [2Fe-2S] ferredoxin (R12424, EC 2.8.1.8). Catalysed by lipoyl synthase: FRP1_07245.

Cobalamin biosynthesis, aerobic, uroporphyrinogen III => precorrin 2 => cobyrinate a,c-diamide (module M00925, partly present)
(1) Uroporphyrinogen III => Precorrin 2. 2 S-Adenosyl-L-methionine + Uroporphyrinogen III <=> 2 S-Adenosyl-L-homocysteine + Precorrin 2 (R03194, EC 2.1.1.107). Catalysed by uroporphyrin-III C-methyltransferase / precorrin-2 dehydrogenase / sirohydrochlorin ferrochelatase: FRP1_07075; uroporphyrinogen III methyltransferase / synthase: FRP1_01075.
(2) Precorrin 2 => Precorrin 3A. S-Adenosyl-L-methionine + Precorrin 2 <=> S-Adenosyl-L-homocysteine + Precorrin 3A + H+ (R03948, EC 2.1.1.130). Catalysed by precorrin-2 C20-methyltransferase / precorrin-3B C17-methyltransferase: FRP1_14470.
(3) Precorrin 3A => Precorrin 3B. Reaction R05217. No gene is listed for this step.
(4) Precorrin 3B => Precorrin 4. S-Adenosyl-L-methionine + Precorrin 3B <=> S-Adenosyl-L-homocysteine + Precorrin 4 (R05180, EC 2.1.1.131). Catalysed by precorrin-2 C20-methyltransferase / precorrin-3B C17-methyltransferase: FRP1_14470.
(5) Precorrin 4 => Precorrin 5. S-Adenosyl-L-methionine + Precorrin 4 <=> S-Adenosyl-L-homocysteine + Precorrin 5 (R05181, EC 2.1.1.133). Catalysed by precorrin-4/cobalt-precorrin-4 C11-methyltransferase: FRP1_10500.
(6) Precorrin 5 => Precorrin 6X. Precorrin 6X + Acetate + S-Adenosyl-L-homocysteine <=> Precorrin 5 + S-Adenosyl-L-methionine + H2O (R05219, EC 2.1.1.152). Catalysed by precorrin-6A synthase: FRP1_06980.
(7) Precorrin 6X => Precorrin 6Y. Reaction R05150. No gene is listed for this step.
(8) Precorrin 6Y => Precorrin 8X. 2 S-Adenosyl-L-methionine + Precorrin 6Y <=> 2 S-Adenosyl-L-homocysteine + Precorrin 8X + CO2 (R05149, EC 2.1.1.132). Catalysed by precorrin-6B C5,15-methyltransferase / cobalt-precorrin-6B C5,C15-methyltransferase: FRP1_10495.
(9) Precorrin 8X <=> Hydrogenobyrinate (R05177, EC 5.4.99.61). Catalysed by precorrin-8X/cobalt-precorrin-8 methylmutase: cobH (FRP1_14465).
(10) Hydrogenobyrinate => Hydrogenobyrinate a,c diamide. Hydrogenobyrinate + 2 L-Glutamine + 2 ATP + 2 H2O <=> Hydrogenobyrinate a,c diamide + 2 Orthophosphate + 2 L-Glutamate + 2 ADP (R05224, EC 6.3.5.9). Catalysed by cobyrinic acid a,c-diamide synthase: FRP1_07065.
(11) Hydrogenobyrinate a,c diamide => Cob(II)yrinate a,c diamide. Hydrogenobyrinate a,c diamide + Cobalt ion + ATP + H2O <=> Cob(II)yrinate a,c diamide + Orthophosphate + ADP + H+ (R05227, EC 6.6.1.2). Catalysed by cobaltochelatase CobN: cobN (FRP1_14335).

Riboflavin biosynthesis, plants and bacteria, GTP => riboflavin/FMN/FAD (module M00125, partly present)
(1) GTP => 2,5-Diamino-6-(5-phospho-D-ribosylamino)pyrimidin-4(3H)-one. GTP + 4 H2O <=> Formate + 2,5-Diamino-6-(5-phospho-D-ribosylamino)pyrimidin-4(3H)-one + 2 Orthophosphate (R00425, EC 3.5.4.25). Catalysed by GTP cyclohydrolase II: FRP1_25025; 3,4-dihydroxy 2-butanone 4-phosphate synthase / GTP cyclohydrolase II: FRP1_09340.
(2) 2,5-Diamino-6-(5-phospho-D-ribosylamino)pyrimidin-4(3H)-one => 5-Amino-6-(5'-phosphoribosylamino)uracil. 2,5-Diamino-6-(5-phospho-D-ribosylamino)pyrimidin-4(3H)-one + H2O <=> 5-Amino-6-(5'-phosphoribosylamino)uracil + Ammonia (R03459, EC 3.5.4.26). Catalysed by diaminohydroxyphosphoribosylaminopyrimidine deaminase / 5-amino-6-(5-phosphoribosylamino)uracil reductase: FRP1_09330.
(3) 5-Amino-6-(5'-phosphoribosylamino)uracil => 5-Amino-6-(5'-phospho-D-ribitylamino)uracil. 5-Amino-6-(5'-phospho-D-ribitylamino)uracil + NADP+ <=> 5-Amino-6-(5'-phosphoribosylamino)uracil + NADPH + H+ (R03458, EC 1.1.1.193). Catalysed by diaminohydroxyphosphoribosylaminopyrimidine deaminase / 5-amino-6-(5-phosphoribosylamino)uracil reductase: FRP1_09330.
(4) 5-Amino-6-(5'-phospho-D-ribitylamino)uracil => 5-Amino-6-(1-D-ribitylamino)uracil. Reaction R07280. No gene is listed for this step.
(5) New starting compound: D-Ribulose 5-phosphate => L-3,4-Dihydroxybutan-2-one 4-phosphate. D-Ribulose 5-phosphate <=> L-3,4-Dihydroxybutan-2-one 4-phosphate + Formate (R07281, EC 4.1.99.12). Catalysed by 3,4-dihydroxy 2-butanone 4-phosphate synthase / GTP cyclohydrolase II: FRP1_09340.
(6) 5-Amino-6-(1-D-ribitylamino)uracil + L-3,4-Dihydroxybutan-2-one 4-phosphate => 6,7-Dimethyl-8-(D-ribityl)lumazine. 5-Amino-6-(1-D-ribitylamino)uracil + L-3,4-Dihydroxybutan-2-one 4-phosphate <=> 6,7-Dimethyl-8-(D-ribityl)lumazine + 2 H2O + Orthophosphate (R04457, EC 2.5.1.78). Catalysed by 6,7-dimethyl-8-ribityllumazine synthase: FRP1_09345.
(7) 6,7-Dimethyl-8-(D-ribityl)lumazine => Riboflavin. 2 6,7-Dimethyl-8-(D-ribityl)lumazine <=> Riboflavin + 5-Amino-6-(1-D-ribitylamino)uracil (R00066, EC 2.5.1.9). Catalysed by riboflavin synthase: FRP1_09335.
(8) Riboflavin => FMN. ATP + Riboflavin <=> ADP + FMN (R00549, EC 2.7.1.26). Catalysed by riboflavin kinase / FMN adenylyltransferase: FRP1_18375.
(9) FMN => FAD. ATP + FMN <=> Diphosphate + FAD (R00161, EC 2.7.7.2). Catalysed by riboflavin kinase / FMN adenylyltransferase: FRP1_18375.

Menaquinone biosynthesis, chorismate (+ polyprenyl-PP) => menaquinol (module M00116, partly present)
(1) Chorismate <=> Isochorismate (R01717, EC 5.4.4.2). Catalysed by menaquinone-specific isochorismate synthase: FRP1_01235.
(2) Isochorismate => 2-Succinyl-5-enolpyruvyl-6-hydroxy-3-cyclohexene-1-carboxylate. Isochorismate + 2-Oxoglutarate <=> 2-Succinyl-5-enolpyruvyl-6-hydroxy-3-cyclohexene-1-carboxylate + CO2 (R08165, EC 2.2.1.9). Catalysed by 2-succinyl-5-enolpyruvyl-6-hydroxy-3-cyclohexene-1-carboxylate synthase: FRP1_01230.
(3) 2-Succinyl-5-enolpyruvyl-6-hydroxy-3-cyclohexene-1-carboxylate => (1R,6R)-6-Hydroxy-2-succinylcyclohexa-2,4-diene-1-carboxylate. Reaction R08166. No gene is listed for this step.
(4) (1R,6R)-6-Hydroxy-2-succinylcyclohexa-2,4-diene-1-carboxylate => 2-Succinylbenzoate. 2-Succinylbenzoate + H2O <=> (1R,6R)-6-Hydroxy-2-succinylcyclohexa-2,4-diene-1-carboxylate (R04031, EC 4.2.1.113). Catalysed by o-succinylbenzoate synthase: FRP1_19405.
(5) 2-Succinylbenzoate => 2-Succinylbenzoyl-CoA. ATP + 2-Succinylbenzoate + CoA <=> AMP + Diphosphate + 2-Succinylbenzoyl-CoA (R04030, EC 6.2.1.26). Catalysed by o-succinylbenzoate---CoA ligase: FRP1_01165.
(6) 2-Succinylbenzoyl-CoA => 1,4-Dihydroxy-2-naphthoyl-CoA. 2-Succinylbenzoyl-CoA <=> 1,4-Dihydroxy-2-naphthoyl-CoA + H2O (R07263, EC 4.1.3.36). Catalysed by naphthoate synthase: FRP1_01175.
(7) 1,4-Dihydroxy-2-naphthoyl-CoA => 1,4-Dihydroxy-2-naphthoate. Reaction R07262. No gene is listed for this step.
(8) 1,4-Dihydroxy-2-naphthoate + all-trans-Polyprenyl diphosphate => Demethylmenaquinol. all-trans-Polyprenyl diphosphate + 1,4-Dihydroxy-2-naphthoate <=> Demethylmenaquinol + Diphosphate + CO2 (R10757, EC 2.5.1.74). Catalysed by 1,4-dihydroxy-2-naphthoate polyprenyltransferase: FRP1_01155.
(9) Demethylmenaquinol => Menaquinol. Demethylmenaquinol + S-Adenosyl-L-methionine <=> Menaquinol + S-Adenosyl-L-homocysteine (R09736, EC 2.1.1.163). Catalysed by demethylmenaquinone methyltransferase / 2-methoxy-6-polyprenyl-1,4-benzoquinol methylase: FRP1_01260.

Heme biosynthesis, plants and bacteria, glutamate => heme (module M00121, partly present)
(1) L-Glutamate => L-Glutamyl-tRNA(Glu). tRNA(Glu) + L-Glutamate + ATP <=> L-Glutamyl-tRNA(Glu) + Diphosphate + AMP (R05578, EC 6.1.1.17). Catalysed by glutamyl-tRNA synthetase: FRP1_04005.
(2) L-Glutamyl-tRNA(Glu) => (S)-4-Amino-5-oxopentanoate. Reaction R04109. No gene is listed for this step.
(3) (S)-4-Amino-5-oxopentanoate => 5-Aminolevulinate. 5-Aminolevulinate <=> (S)-4-Amino-5-oxopentanoate (R02272, EC 5.4.3.8). Catalysed by glutamate-1-semialdehyde 2,1-aminomutase: FRP1_01090.
(4) 5-Aminolevulinate => Porphobilinogen. 2 5-Aminolevulinate <=> Porphobilinogen + 2 H2O (R00036, EC 4.2.1.24). Catalysed by porphobilinogen synthase: FRP1_01080.
(5) Porphobilinogen => Hydroxymethylbilane. 4 Porphobilinogen + H2O <=> Hydroxymethylbilane + 4 Ammonia (R00084, EC 2.5.1.61). Catalysed by hydroxymethylbilane synthase: FRP1_01070.
(6) Hydroxymethylbilane => Uroporphyrinogen III. Hydroxymethylbilane <=> Uroporphyrinogen III + H2O (R03165, EC 4.2.1.75). Catalysed by uroporphyrinogen-III synthase: FRP1_21630; uroporphyrinogen III methyltransferase / synthase: FRP1_01075.
(7) Uroporphyrinogen III => Coproporphyrinogen III. Uroporphyrinogen III <=> Coproporphyrinogen III + 4 CO2 (R03197, EC 4.1.1.37). Catalysed by uroporphyrinogen decarboxylase: FRP1_15050.
(8) Coproporphyrinogen III => Protoporphyrinogen IX. Reaction R03220 or R06895. No gene is listed for this step.
(9) Protoporphyrinogen IX => Protoporphyrin. Reaction R03222 or R09489 or R12605. No gene is listed for this step.
(10) Protoporphyrin => Heme. Protoporphyrin + Fe2+ <=> Heme + 2 H+ (R00310, EC 4.98.1.1). Catalysed by protoporphyrin/coproporphyrin ferrochelatase: FRP1_12605.

Cobalamin biosynthesis, cobyrinate a,c-diamide => cobalamin (module M00122, partly present)
(1) Cob(II)yrinate a,c diamide => Adenosyl cobyrinate a,c diamide. 2 ATP + 2 Cob(II)yrinate a,c diamide + [Reduced NADPH---hemoprotein reductase] <=> 2 Triphosphate + 2 Adenosyl cobyrinate a,c diamide + [Oxidized NADPH---hemoprotein reductase] (R12184, EC 2.5.1.17). Catalysed by cob(I)alamin adenosyltransferase: FRP1_03340; cob(I)alamin adenosyltransferase: FRP1_07060.
(2) Adenosyl cobyrinate a,c diamide => Adenosyl cobyrinate hexaamide. Adenosyl cobyrinate a,c diamide + 4 L-Glutamine + 4 ATP + 4 H2O <=> Adenosyl cobyrinate hexaamide + 4 L-Glutamate + 4 Orthophosphate + 4 ADP (R05225, EC 6.3.5.10). Catalysed by adenosylcobyric acid synthase: FRP1_07050.
(3) Adenosyl cobyrinate hexaamide => Adenosyl cobinamide. ATP + Adenosyl cobyrinate hexaamide + (R)-1-Aminopropan-2-ol <=> ADP + Orthophosphate + Adenosyl cobinamide (R07302, EC 6.3.1.10). Catalysed by adenosylcobinamide-phosphate synthase: FRP1_07040.
(4) Adenosyl cobinamide => Adenosyl cobinamide phosphate. Reaction R05221 or R06558. No gene is listed for this step.
* Alternative to steps 3-4: Adenosyl cobyrinate hexaamide => Adenosyl cobinamide phosphate. Adenosyl cobyrinate hexaamide + D-1-Aminopropan-2-ol O-phosphate + ATP <=> Adenosyl cobinamide phosphate + ADP + Orthophosphate (R06529, EC 6.3.1.10). Catalysed by adenosylcobinamide-phosphate synthase: FRP1_07040.
(5) Adenosyl cobinamide phosphate => Adenosine-GDP-cobinamide. Reaction R05222. No gene is listed for this step.
(6) New starting compound: Dimethylbenzimidazole => N1-(5-Phospho-alpha-D-ribosyl)-5,6-dimethylbenzimidazole. Nicotinate D-ribonucleotide + Dimethylbenzimidazole <=> Nicotinate + N1-(5-Phospho-alpha-D-ribosyl)-5,6-dimethylbenzimidazole + H+ (R04148, EC 2.4.2.21). Catalysed by nicotinate-nucleotide--dimethylbenzimidazole phosphoribosyltransferase: FRP1_07330, FRP1_10490.
(7) N1-(5-Phospho-alpha-D-ribosyl)-5,6-dimethylbenzimidazole => alpha-Ribazole. N1-(5-Phospho-alpha-D-ribosyl)-5,6-dimethylbenzimidazole + H2O <=> alpha-Ribazole + Orthophosphate (R04594, EC 3.1.3.73). Catalysed by ribonuclease H / adenosylcobalamin/alpha-ribazole phosphatase: FRP1_14835.
(8) Adenosine-GDP-cobinamide + alpha-Ribazole => Cobamide coenzyme. Cobamide coenzyme + GMP <=> Adenosine-GDP-cobinamide + alpha-Ribazole (R05223, EC 2.7.8.26). Catalysed by adenosylcobinamide-GDP ribazoletransferase: FRP1_07325.

Siroheme biosynthesis, glutamyl-tRNA => siroheme (module M00846, partly present)
(1) L-Glutamyl-tRNA(Glu) => (S)-4-Amino-5-oxopentanoate. Reaction R04109. No gene is listed for this step.
(2) (S)-4-Amino-5-oxopentanoate => 5-Aminolevulinate. Reaction R02272 (FRP1_01090), as in step 3 of module M00121.
(3) 5-Aminolevulinate => Porphobilinogen. Reaction R00036 (FRP1_01080), as in step 4 of module M00121.
(4) Porphobilinogen => Hydroxymethylbilane. Reaction R00084 (FRP1_01070), as in step 5 of module M00121.
(5) Hydroxymethylbilane => Uroporphyrinogen III. Reaction R03165 (FRP1_21630, FRP1_01075), as in step 6 of module M00121.
(6) Uroporphyrinogen III => Precorrin 2. Reaction R03194 (FRP1_07075, FRP1_01075), as in step 1 of module M00925.
(7) Precorrin 2 => Sirohydrochlorin. Precorrin 2 + NAD+ <=> Sirohydrochlorin + NADH + H+ (R03947, EC 1.3.1.76). Catalysed by uroporphyrin-III C-methyltransferase / precorrin-2 dehydrogenase / sirohydrochlorin ferrochelatase: FRP1_07075.
(8) Sirohydrochlorin => Siroheme. Siroheme + 2 H+ <=> Fe2+ + Sirohydrochlorin (R02864, EC 4.99.1.4). Catalysed by uroporphyrin-III C-methyltransferase / precorrin-2 dehydrogenase / sirohydrochlorin ferrochelatase: FRP1_07075.

Heme biosynthesis, bacteria, glutamyl-tRNA => coproporphyrin III => heme (module M00926, partly present)
(1) L-Glutamyl-tRNA(Glu) => (S)-4-Amino-5-oxopentanoate. Reaction R04109. No gene is listed for this step.
(2) (S)-4-Amino-5-oxopentanoate => 5-Aminolevulinate. Reaction R02272 (FRP1_01090), as in step 3 of module M00121.
(3) 5-Aminolevulinate => Porphobilinogen. Reaction R00036 (FRP1_01080), as in step 4 of module M00121.
(4) Porphobilinogen => Hydroxymethylbilane. Reaction R00084 (FRP1_01070), as in step 5 of module M00121.
(5) Hydroxymethylbilane => Uroporphyrinogen III. Reaction R03165 (FRP1_21630, FRP1_01075), as in step 6 of module M00121.
(6) Uroporphyrinogen III => Coproporphyrinogen III. Reaction R03197 (FRP1_15050), as in step 7 of module M00121.
(7) Coproporphyrinogen III => Coproporphyrin III. Reaction R04178. No gene is listed for this step.
(8) Coproporphyrin III => Fe-coproporphyrin III. Fe-coproporphyrin III + 2 H+ <=> Coproporphyrin III + Fe2+ (R11329, EC 4.99.1.9). Catalysed by protoporphyrin/coproporphyrin ferrochelatase: FRP1_12605.
(9) Fe-coproporphyrin III => Heme. Fe-coproporphyrin III + 2 Hydrogen peroxide <=> Heme + 2 CO2 + 4 H2O (R11522, EC 1.3.98.5). Catalysed by hydrogen peroxide-dependent heme synthase: FRP1_15030.

De novo pyrimidine biosynthesis, glutamine (+ PRPP) => UMP (module M00051, partly present)
(1) L-Glutamine => Carbamoyl phosphate. 2 ATP + L-Glutamine + HCO3- + H2O <=> 2 ADP + Orthophosphate + L-Glutamate + Carbamoyl phosphate (R00575, EC 6.3.5.5). Catalysed by carbamoyl-phosphate synthase large subunit: carB (FRP1_09265).
